Puromycin biosynthesis in Streptomyces leeuwenhoekii
Subsystem of 1437453.6 (emmamglass/ProbioticsAndWomensHealth), a genome-scale metabolic model of Streptomyces leeuwenhoekii. It holds 3 reactions and 2 genes.
The model file names no subsystems; reactions are grouped by the subsystem or pathway that their identifiers have in BiGG, VMH, KEGG or MetaCyc, so a group may be only a fragment of its pathway.

1. rxn03942 (rxn03942_c), EC 2.3.-.-
   N6,N6,O-Trimethylpuromycin-5'-phosphate + Acetyl-CoA → N-Acetyl-N6,N6,O-tridemethylpuromycin-5'-phosphate + CoA + H+  (cytosol)
   Genes: ag:AAA64928

2. rxn03943 (rxn03943_c), EC 2.-.-.-
   S-Adenosyl-L-methionine + N-Acetyl-N6,N6,O-tridemethylpuromycin-5'-phosphate → N-Acetyl-N6,O-didemethylpuromycin-5'-phosphate + S-Adenosyl-homocysteine + H+  (cytosol)
   Genes: ag:CAA63163

3. rxn03944 (rxn03944_c), EC 2.-.-.-
   S-Adenosyl-L-methionine + N-Acetyl-N6,O-didemethylpuromycin-5'-phosphate ⇌ N-Acetyl-O-demethylpuromycin-5'-phosphate + S-Adenosyl-homocysteine + H+  (cytosol)
   Genes: ag:CAA63163

Genes: ag:AAA64928, ag:CAA63163